One subsystem of 47671.4 (emmamglass/ProbioticsAndWomensHealth), a genome-scale metabolic model of Lautropia mirabilis: 8 reactions and 10 genes.
The model file names no subsystems; reactions are grouped by the subsystem or pathway that their identifiers have in BiGG, VMH, KEGG or MetaCyc, so a group may be only a fragment of its pathway.
Identifiers like lmir:NCTC12852_02525 are KEGG genes, often of other species, which seem to stand in for this genome's matching genes.

1. Hydroxymethylpyrimidine Kinase (Phosphorylating), EC 2.7.1.49
   Toxopyrimidine + ATP <-> ADP + H+ + 4-Amino-5-phosphomethyl-2-methylpyrimidine  (cytosol)
   Genes: lmir:NCTC12852_02525 or lmir:NCTC12852_02524

2. Hydroxymethylpyrimidine Phosphokinase, EC 2.7.4.7
   4-Amino-5-phosphomethyl-2-methylpyrimidine + ATP <-> ADP + 4-Amino-2-methyl-5-diphosphomethylpyrimidine  (cytosol)
   Genes: lmir:NCTC12852_02525 or lmir:NCTC12852_02524

3. Tmp-Ppase, EC 2.5.1.3
   4-Methyl-5--2-phosphoethyl-thiazole + 4-Amino-2-methyl-5-diphosphomethylpyrimidine + H+ <-> Thiamine phosphate + PPi  (cytosol)
   Genes: pbk:Back11_63430 or lmir:NCTC12852_02560

4. Rxnqt-4191.D, EC 3.1.3.-, 3.1.3.100, 3.1.3.2
   H2O + Thiamine phosphate -> Phosphate + H+ + Thiamin  (cytosol)
   Genes: lmir:NCTC12852_01276 or psuu:Psuf_007680

5. Thiamin Diphosphate Phosphohydrolase, EC 3.6.1.15
   H2O + TPP <-> Phosphate + H+ + Thiamine phosphate  (cytosol)
   Genes: lmir:NCTC12852_01276 or psuu:Psuf_007680

6. ATP:thiamin-phosphate phosphotransferase, EC 2.7.4.16
   ATP + Thiamine phosphate -> ADP + TPP  (cytosol)
   Genes: lmir:NCTC12852_02572

7. Thiamin Hydrolase, EC 3.5.99.2
   4-Methyl-5--2-hydroxyethyl-thiazole + Toxopyrimidine -> Thiamin + H2O  (cytosol)
   Genes: lmir:NCTC12852_00657 or lmir:NCTC12852_02440

8. 1-Deoxy-D-Xylulose-5-Phosphate Synthase, EC 2.2.1.7
   Pyruvate + H+ + Glyceraldehyde3-phosphate -> CO2 + 1-deoxy-D-xylulose5-phosphate  (cytosol)
   Genes: lmir:NCTC12852_02253

Genes: pbk:Back11_63430, lmir:NCTC12852_02560, lmir:NCTC12852_02525, lmir:NCTC12852_02524, lmir:NCTC12852_00657, lmir:NCTC12852_02440, lmir:NCTC12852_02253, lmir:NCTC12852_01276, psuu:Psuf_007680, lmir:NCTC12852_02572

Subsystem: Thiamine metabolism